Path2Models BMID000000141528: Valine, leucine and isoleucine degradation
Organism: Rickettsia prowazekii str. Chernikova
17 reactions and 11 genes.
The model assigns no subsystems; reactions are grouped by the KEGG pathway of their KEGG reaction, so a group may be only a fragment of its pathway. Arrows are two-way because the pipeline did not curate directions.

reaction | equation | compartment | EC | gene rule | PMID
Acetyl-CoA:acetyl-CoA C-acetyltransferase | CoA + acetoacetyl-CoA(4-) <-> 2 acetyl-CoA(4-) | intracellular | 2.3.1.16, 2.3.1.9 | M9W_RS03740 [M9W_03565] | -
3-Hydroxyisopentyl-CoA hydro-lyase | H2O + 3-methylbut-2-enoyl-CoA <-> 3-hydroxyisovaleryl-CoA | intracellular | 4.2.1.17 | M9W_RS02820 [M9W_02680] | -
(2S,3S)-3-Hydroxy-2-methylbutanoyl-CoA hydro-liase | H2O + 2-methylbut-2-enoyl-CoA <-> (2S,3S)-3-hydroxy-2-methylbutanoyl-CoA(4-) | intracellular | 4.2.1.17 | M9W_RS02820 [M9W_02680] | -
(2S,3S)-3-hydroxy-2-methylbutanoyl-CoA:NAD+ oxidoreductase | H(+) + NADH(2-) + 2-methylacetoacetyl-CoA(4-) <-> (2S,3S)-3-hydroxy-2-methylbutanoyl-CoA(4-) + NAD(+) | intracellular | 1.1.1.178, 1.1.1.35 | M9W_RS02820 [M9W_02680] | -
enzyme N6-(dihydrolipoyl)lysine:NAD+ oxidoreductase | H(+) + NADH(2-) + Enzyme N6-(lipoyl)lysine <-> dihydrolipoylprotein + NAD(+) | intracellular | 1.8.1.4 | lpdA [M9W_02235] or lpdA [M9W_03900] or odhB [M9W_00865] or M9W_RS00900 [M9W_00870] or pdhA [M9W_01275] or M9W_RS01330 [M9W_01280] or M9W_RS02670 [M9W_02540] | -
(S)-2-methylbutanoyl-CoA:enzyme N6-(dihydrolipoyl)lysine S-(2-methylbutanoyl)transferase | dihydrolipoylprotein + 2-methylbutanoyl-CoA <-> CoA + [Dihydrolipoyllysine-residue (2-methylpropanoyl)transferase] S-(2-methylbutanoyl)dihydrolipoyllysine | intracellular | 2.3.1.168 | lpdA [M9W_02235] or lpdA [M9W_03900] | -
R07604 | H(+) + [Dihydrolipoyllysine-residue (2-methylpropanoyl)transferase] S-(2-methylbutanoyl)dihydrolipoyllysine + Thiamine diphosphate <-> 2-Methyl-1-hydroxybutyl-TPP + Enzyme N6-(lipoyl)lysine | intracellular | 1.2.4.4 | lpdA [M9W_02235] or lpdA [M9W_03900] | -
R07603 | 2 H(+) + (S)-3-methyl-2-oxovalerate + Thiamine diphosphate <-> CO(2) + 2-Methyl-1-hydroxybutyl-TPP | intracellular | 1.2.4.4 | lpdA [M9W_02235] or lpdA [M9W_03900] | -
3-Hydroxy-2-methylpropanoate:NAD+ oxidoreductase | 3-hydroxy-2-isobutyrate + NAD(+) <-> H(+) + NADH(2-) + (S)-methylmalonate semialdehyde | intracellular | 1.1.1.31, 1.1.1.35 | M9W_RS02820 [M9W_02680] | -
L-leucine:NAD+ oxidoreductase (deaminating) | H(+) + NADH(2-) + NH4(+) + 4-methyl-2-oxopentanoate <-> L-leucine zwitterion + H2O + NAD(+) | intracellular | 1.4.1.9 | M9W_RS02175 [M9W_02080] | -
L-Leucine:2-oxoglutarate aminotransferase | 4-methyl-2-oxopentanoate + L-glutamate <-> L-leucine zwitterion + 2-oxoglutarate | intracellular | 2.6.1.42, 2.6.1.6, 2.6.1.67 | M9W_RS02175 [M9W_02080] | -
L-Valine:2-oxoglutarate aminotransferase | 3-methyl-2-oxobutanoate + L-glutamate <-> L-valine zwitterion + 2-oxoglutarate | intracellular | 2.6.1.42, 2.6.1.6 | M9W_RS02175 [M9W_02080] | -
L-Isoleucine:2-oxoglutarate aminotransferase | 2-oxoglutarate + L-isoleucine zwitterion <-> (S)-3-methyl-2-oxovalerate + L-glutamate | intracellular | 2.6.1.42, 2.6.1.67 | M9W_RS02175 [M9W_02080] | -
L-Isoleucine:oxygen oxidoreductase (deaminating) | H2O + L-isoleucine zwitterion + dioxygen <-> NH4(+) + hydrogen peroxide + (S)-3-methyl-2-oxovalerate | intracellular | 1.4.3.2 | M9W_RS02175 [M9W_02080] | -
L-Valine:NAD+ oxidoreductase(deaminating) | H(+) + NADH(2-) + NH4(+) + 3-methyl-2-oxobutanoate <-> L-valine zwitterion + H2O + NAD(+) | intracellular | 1.4.1.23, 1.4.1.9 | M9W_RS02175 [M9W_02080] | -
Propanoyl-CoA:carbon-dioxide ligase (ADP-forming) | H(+) + (S)-methylmalonyl-CoA(5-) + ADP + phosphate <-> ATP + bicarbonate + propionyl-CoA(4-) | intracellular | 6.4.1.3 | M9W_RS03125 [M9W_02965] or M9W_RS03130 [M9W_02970] | -
(S)-3-Hydroxyisobutyryl-CoA hydro-lyase | H2O + methacrylyl-CoA <-> (S)-3-hydroxyisobutyryl-CoA | intracellular | 4.2.1.17 | M9W_RS02820 [M9W_02680] | -

Genes: lpdA, odhB, M9W_RS00900, pdhA, M9W_RS01330, M9W_RS02670, M9W_RS03740, M9W_RS02820, M9W_RS02175, M9W_RS03125, M9W_RS03130